Reactions with no subsystem in Mobiluncus curtisii ATCC 43063
Subsystem of EMBL GEMs Mobiluncus curtisii ATCC 43063, a genome-scale metabolic model of Mobiluncus curtisii ATCC 43063. It holds 10 reactions and 7 genes.

1. 2-hydroxyhepta-2,4-diene-1,7-dioate isomerase
   2-Hydroxyhepta-2-4-dienedioate <-> 2-Oxohept-3-ene-1,7-dioate  (cytosol)

2. Acetohydroxy acid isomeroreductase, EC 1.1.1.86
   (S)-2-Acetolactate + H+ + Nicotinamide adenine dinucleotide phosphate - reduced -> (R)-2,3-Dihydroxy-3-methylbutanoate + Nicotinamide adenine dinucleotide phosphate  (cytosol)
   Genes: ilvC

3. Nicotinate phosphoribosyltransferase
   Nicotinate D-ribonucleotide + Diphosphate <-> H+ + Nicotinate + 5-Phospho-alpha-D-ribose 1-diphosphate  (cytosol)
   Genes: HMPREF0573_RS00510

4. Phosphoglycerate kinase
   3-Phospho-D-glyceroyl phosphate + ADP <-> 3-Phospho-D-glycerate + ATP  (cytosol)
   Genes: HMPREF0573_RS07865

5. Phosphoglycerate mutase, EC 5.4.2.12
   3-Phospho-D-glycerate <-> D-Glycerate 2-phosphate  (cytosol)
   Genes: HMPREF0573_RS06610

6. PPGKr, EC 3.1.3.9
   D-Glucose 6-phosphate + H2O -> D-Glucose + Phosphate  (cytosol)
   Genes: ppgK

7. SCYSSL
   2 Reduced glutathione + S-Sulfo-L-cysteine <-> L-Cysteine + Oxidized glutathione + H+ + Sulfite  (cytosol)

8. Biomass reaction
   0.000215957 10-Formyltetrahydrofolate + 0.497466 L-Alanine + 0.000215957 S-Adenosyl-L-methionine + 0.286451 L-Arginine + 0.233442 L-Asparagine + 0.233442 L-Aspartate + 52.4155 ATP + 0.00504062 Calcium + 0.00504062 Chloride + 0.000557809 Coenzyme A + 9.68419e-05 Co2+ + 0.129292 CTP + 0.000686609 Cu2+ + 0.0886878 L-Cysteine + 0.0253397 DATP + 0.0261638 DCTP + 0.0261638 DGTP + 0.0253397 DTTP + 0.000215957 Flavin adenine dinucleotide oxidized + 0.00650293 Fe2+ + 0.00756142 Fe3+ + 0.254849 L-Glutamine + 0.254849 L-Glutamate + 0.59329 Glycine + 0.208303 GTP + 47.0666 H2O + 0.0917461 L-Histidine + 0.281354 L-Isoleucine + 0.189029 Potassium + 0.436303 L-Leucine + 0.332324 L-Lysine + 0.148832 L-Methionine + 0.00840103 Magnesium + 0.000215957 5,10-Methylenetetrahydrofolate + 0.000669178 Mn2+ + 9.68419e-05 Menaquinol 8 + 0.00177318 Nicotinamide adenine dinucleotide + 0.000432883 Nicotinamide adenine dinucleotide phosphate + 0.179414 L-Phenylalanine + 0.214074 L-Proline + 0.000215957 Pyridoxal 5'-phosphate + 0.000215957 Riboflavin + 0.208977 L-Serine + 0.004201 Sulfate + 0.000215957 5,6,7,8-Tetrahydrofolate + 0.000215957 Thiamine diphosphate + 0.245675 L-Threonine + 0.0550478 L-Tryptophan + 0.133541 L-Tyrosine + 0.0968419 Undecaprenyl-diphospho-N-acetylmuramoyl-(N-acetylglucosamine)-L-ala-D-glu-meso-2,6-diaminopimeloyl-D-ala-D-ala + 0.139553 UTP + 0.409798 L-Valine + 0.000330231 Zinc -> 52.2462 ADP + 52.2462 H+ + 52.242 Phosphate + 0.749462 Diphosphate  (cytosol)

9. Ferredoxin : nadp reductase
   H+ + Nicotinamide adenine dinucleotide - reduced + 2 Nicotinamide adenine dinucleotide phosphate + Ferredoxin (reduced form 4:2) -> Nicotinamide adenine dinucleotide + 2 Nicotinamide adenine dinucleotide phosphate - reduced + Ferredoxin (oxidized form 4:2)  (cytosol)
   Genes: HMPREF0573_RS05555

10. Pyruvate synthase
   Coenzyme A + Pyruvate + Ferredoxin (oxidized form 4:2) <-> Acetyl-CoA + CO2 + H+ + Ferredoxin (reduced form 4:2)  (cytosol)
   Genes: HMPREF0573_RS05550

Genes: HMPREF0573_RS05555, ilvC, HMPREF0573_RS00510, HMPREF0573_RS07865, HMPREF0573_RS06610, HMPREF0573_RS05550, ppgK